One subsystem of Path2Models BMID000000141855, a genome-scale metabolic model of Streptococcus thermophilus (strain ATCC BAA-250 / LMG 18311): 2 reactions and 2 genes.
The model assigns no subsystems; reactions are grouped by the KEGG pathway of their KEGG reaction, so a group may be only a fragment of its pathway. Arrows are two-way because the pipeline did not curate directions.

1. R07771, EC 2.7.7.63
   AMP + a [lipoyl-carrier protein] N6-lipoyl-L-lysine ⇌ lipoyl-AMP(1-) + apoprotein  (intracellular)
   Genes: stu1009

2. ATP:lipoate adenylyltransferase, EC 2.7.7.63
   H(+) + lipoate + ATP ⇌ diphosphate(3-) + lipoyl-AMP(1-)  (intracellular)
   Genes: stu1009 or MetaCyc_GI6K_1008_MONOMER

Subsystem: Lipoic acid metabolism